One subsystem of KBase model GCF_000287355.1, a genome-scale metabolic model of secondary endosymbiont of Heteropsylla cubana: 15 reactions and 5 genes.
The model file names no subsystems; reactions are grouped by the subsystem or pathway that their identifiers have in BiGG, VMH, KEGG or MetaCyc, so a group may be only a fragment of its pathway.

- Anthranilate + PRPP -> PPi + H+ + N-5-phosphoribosyl-anthranilate in the cytosol. N-(5-Phospho-D-ribosyl)anthranilate:pyrophosphate phosphoribosyl-transferase (EC 2.4.2.18), encoded by A35E_RS00245.
- N-5-phosphoribosyl-anthranilate <-> 1-(2-carboxyphenylamino)-1-deoxyribulose 5-phosphate in the cytosol. N-(5-Phospho-beta-D-ribosyl)anthranilate ketol-isomerase (EC 5.3.1.24), encoded by A35E_RS00240.
- H+ + 1-(2-carboxyphenylamino)-1-deoxyribulose 5-phosphate -> H2O + CO2 + Indoleglycerol phosphate in the cytosol. 1-(2-Carboxyphenylamino)-1-deoxy-D-ribulose-5-phosphate carboxy-lyase(cyclizing) (EC 4.1.1.48), encoded by A35E_RS00240.
- Indoleglycerol phosphate <-> Glyceraldehyde3-phosphate + indol in the cytosol. (1S,2R)-1-C-(indol-3-yl)glycerol 3-phosphate D-glyceraldehyde-3-phosphate-lyase (EC 4.1.2.8, 4.2.1.20), encoded by A35E_RS00235 and A35E_RS00230.
- L-Serine + indol -> H2O + L-Tryptophan in the cytosol. L-serine hydro-lyase (adding indole; L-tryptophan-forming) (EC 4.2.1.122, 4.2.1.20), encoded by A35E_RS00235 and A35E_RS00230.
- H2O + Phosphoenolpyruvate + D-Erythrose4-phosphate -> Phosphate + DAHP in the cytosol. Phosphoenolpyruvate:D-erythrose-4-phosphate C-(1-carboxyvinyl)transferase (phosphate hydrolysing, 2-carboxy-2-oxoethyl-forming) (EC 2.5.1.54, 4.1.2.15), no gene assigned.
- DAHP -> Phosphate + 5-Dehydroquinate in the cytosol. 2-Dehydro-3-deoxy-D-arabino-heptonate 7-phosphate phosphate-lyase (cyclyzing) (EC 4.2.3.4), no gene assigned.
- 5-Dehydroquinate -> H2O + 3-Dehydroshikimate in the cytosol. 3-Dehydroquinate hydro-lyase (EC 4.2.1.10), no gene assigned.
- NADPH + H+ + 3-Dehydroshikimate -> NADP + Shikimate in the cytosol. Shikimate:NADP+ 3-oxidoreductase (EC 1.1.1.25, 1.1.1.282), no gene assigned.
- ATP + Shikimate <-> ADP + H+ + 3-phosphoshikimate in the cytosol. ATP:shikimate 3-phosphotransferase (EC 2.7.1.71), encoded by A35E_RS01760.
- Phosphoenolpyruvate + 3-phosphoshikimate -> Phosphate + 5-O--1-Carboxyvinyl-3-phosphoshikimate in the cytosol. Phosphoenolpyruvate:3-phosphoshikimate 5-O-(1-carboxyvinyl)-transferase (EC 2.5.1.19), no gene assigned.
- 5-O--1-Carboxyvinyl-3-phosphoshikimate -> Phosphate + Chorismate in the cytosol. 5-O-(1-Carboxyvinyl)-3-phosphoshikimate phosphate-lyase (chorismate-forming) (EC 4.2.3.5), no gene assigned.
- Chorismate -> Prephenate in the cytosol. Chorismate pyruvatemutase (EC 5.4.99.5), no gene assigned.
- H+ + Prephenate -> H2O + CO2 + Phenylpyruvate in the cytosol. prephenate hydro-lyase (decarboxylating; phenylpyruvate-forming) (EC 4.2.1.51, 4.2.1.91), no gene assigned.
- 3-Dehydroshikimate -> H2O + Protocatechuate in the cytosol. 3-Dehydroshikimate hydro-lyase (EC 4.2.1.118), no gene assigned.

Subsystem: Phenylalanine, tyrosine and tryptophan biosynthesis